Path2Models BMID000000140251: Betalain biosynthesis
Organism: Desulfovibrio vulgaris subsp. vulgaris (strain DP4)
4 reactions and 2 genes.
The model assigns no subsystems; reactions are grouped by the KEGG pathway of their KEGG reaction, so a group may be only a fragment of its pathway. Arrows are two-way because the pipeline did not curate directions.

- H(+) + Miraxanthin-V + H2O ⇌ dopamine + Betalamic acid in the intracellular. R08835, no gene assigned.
- H(+) + H2O + Dopaxanthin ⇌ Betalamic acid + L-dopa zwitterion in the intracellular. R08827, no gene assigned.
- H(+) + H2O + Portulacaxanthin II ⇌ Betalamic acid + L-tyrosine zwitterion in the intracellular. R08825, no gene assigned.
- H(+) + L-dopa zwitterion ⇌ CO(2) + dopamine in the intracellular. 3,4-Dihydroxy-L-phenylalanine carboxy-lyase (EC 4.1.1.25, 4.1.1.28), encoded by Dvul_2115 or MetaCyc_GHS0_2175_MONOMER.